Model Exported from COBRA Toolbox (emilpaulitz/PCM): Redox cofactors
Organism: an organism or community that the file does not name
3 reactions and 2 genes.

1. Alternative NAD(P)H-ubiquinone oxidoreductase C1, EC 1.10.3.11
   O2, oxygen + 2 Plastoquinol-9 → 2 H2O, water + 2 Plastoquinone-9  (chloroplast)
   Genes: ATCol_0_4G33740

2. Alternative NAD(P)H-ubiquinone oxidoreductase C1, EC 1.6.5.9
   NADH + H+, proton + Plastoquinone-9 → Plastoquinol-9 + NAD+  (chloroplast)
   Genes: ATCol_0_5G17080

3. Alternative NAD(P)H-ubiquinone oxidoreductase C1, EC 1.6.5.9
   NADPH + H+, proton + Plastoquinone-9 → NADP+ + Plastoquinol-9  (chloroplast)
   Genes: ATCol_0_5G17080